AGORA2 Bacillus thuringiensis serovar berliner ATCC 10792: Arginine and proline metabolism
Organism: Bacillus thuringiensis serovar berliner ATCC 10792
36 reactions and 41 genes.

1. 5-deoxyadenosine nuclosidase (5DOAN)
   5-Deoxyadenosine + H2O -> 5-deoxyribose + Adenine  (cytosol)

2. acetylornithine transaminase (ACOTA), EC 2.6.1.11
   N(2)-acetyl-L-ornithine + 2-Oxoglutarate <-> 2-acetamido-5-oxopentanoate + L-glutamate  (cytosol)
   Genes: 527031.3.5849_7.peg

3. glutamate 5-kinase (GLU5K), EC 2.7.2.11
   ATP + L-glutamate -> ADP + L-Glutamate 5-phosphate  (cytosol)
   Genes: 527031.3.4655.peg

4. Glutamate-5-semialdehyde dehydrogenase, reversible (G5SDr), EC 1.2.1.41
   L-Glutamate 5-phosphate + H+ + NADPH <-> L-Glutamate 5-semialdehyde + NADP+ + phosphate  (cytosol)
   Genes: 527031.3.4656.peg

5. ornithine transacetylase (ORNTAC), EC 2.3.1.35
   N(2)-acetyl-L-ornithine + L-glutamate <-> N-acetyl-L-glutamate(2-) + Ornithine  (cytosol)
   Genes: 527031.3.3914_17.peg

6. acetylglutamate kinase (ACGK), EC 2.7.2.8
   N-acetyl-L-glutamate(2-) + ATP -> N-acetyl-L-gamma-glutamyl phosphate(3-) + ADP  (cytosol)
   Genes: 527031.3.5848_19_1.peg

7. ornithine cyclodeaminase (ORNCD), EC 4.3.1.12
   Ornithine -> Ammonium + L-proline  (cytosol)
   Genes: 527031.3.1209.peg or 527031.3.2495.peg

8. L-ProlineNADP+ 5-oxidoreductase (P5CRyr), EC 1.5.1.2
   NADP+ + L-proline <-> 1-Pyrroline-5-carboxylate + 2 H+ + NADPH  (cytosol)
   Genes: (proC or proI or proC or proC) or comER

9. L-Proline,2-oxoglutarate:oxygen oxidoreductase (4-hydroxylating) (PAOOX), EC 1.14.11.2
   2-Oxoglutarate + O2 + L-proline -> trans-4-hydroxy-L-proline + CO2 + Succinate  (cytosol)
   Genes: BTHUR0008_RS20200

10. trans-4-Hydroxy-L-proline 2-epimerase (4HPROI), EC 5.1.1.8
   trans-4-hydroxy-L-proline <-> cis-4-Hydroxy-D-proline  (cytosol)
   Genes: BTHUR0008_RS13205

11. cis-4-Hydroxy-D-proline:oxygen oxidoreductase (deaminating) (4HPROOX), EC 1.4.3.3
   cis-4-Hydroxy-D-proline + O2 -> 1-Pyrroline-4-hydroxy-2-carboxylate + Hydrogen peroxide + H+  (cytosol)
   Genes: BTHUR0008_RS13200

12. 1-Pyrroline-4-hydroxy-2-carboxylate aminohydrolase (decyclizing) (1P4H2CBXLAH), EC 3.5.4.22
   1-Pyrroline-4-hydroxy-2-carboxylate + H2O + H+ <-> 2,5-Dioxopentanoate + Ammonium  (cytosol)
   Genes: dapA or BTHUR0008_RS27700

13. Proline dehydrogenase (trans-4-Hydroxy-L-proline) (PROD3), EC 1.5.99.8
   trans-4-hydroxy-L-proline + FAD <-> L-1-Pyrroline-3-hydroxy-5-carboxylate + FADH2 + H+  (cytosol)
   Genes: BTHUR0008_RS23980 or BTHUR0008_RS30545

14. L-ProlineNAD+ 5-Oxidoreductase (PRO1x), EC 1.5.1.2, 1.5.99.8
   NAD+ + L-proline -> 1-Pyrroline-5-carboxylate + 2 H+ + NADH  (cytosol)
   Genes: proC or proI or proC or proC

15. Proline Dehydrogenase (PROD2), EC 1.5.-.-, 1.5.99.8
   FAD + L-proline -> 1-Pyrroline-5-carboxylate + FADH2 + H+  (cytosol)
   Genes: BTHUR0008_RS23980 or BTHUR0008_RS30545

16. ornithine transaminase (ORNTA), EC 2.6.1.13
   2-Oxoglutarate + Ornithine -> L-Glutamate 5-semialdehyde + L-glutamate  (cytosol)
   Genes: rocD

17. Adenosylmethionine Decarboxylase (ADMDC), EC 4.1.1.50
   S-Adenosyl-L-methionine + H+ -> S-Adenosylmethioninamine + CO2  (cytosol)
   Genes: speD or speD

18. allophanate hydrolase (ALPHNH), EC 3.5.1.54
   Allophanate + H2O + 3 H+ -> 2 CO2 + 2 Ammonium  (cytosol)
   Genes: BTHUR0008_RS15075 and pxpB

19. amidase (AMID), EC 3.5.1.4
   4-Guanidinobutanamide + H2O -> 4-Guanidinobutanoate + Ammonium  (cytosol)
   Genes: BTHUR0008_RS19170

20. amidase (AMID2), EC 3.5.1.4
   H2O + 2-Phenylacetamide -> Ammonium + phenylacetate  (cytosol)
   Genes: BTHUR0008_RS19170

21. amidase (AMID4), EC 3.5.1.4
   Acetamide + H2O -> Acetate + Ammonium  (cytosol)
   Genes: BTHUR0008_RS19170

22. amidase (AMID5), EC 3.5.1.4
   Acrylamide + H2O -> acrylate + Ammonium  (cytosol)
   Genes: BTHUR0008_RS19170

23. Arginine deiminase (ARGDA), EC 3.5.3.6
   L-arginine + H2O -> L-citrulline + Ammonium  (cytosol)
   Genes: arcA

24. arginine decarboxylase (ARGDC), EC 4.1.1.19
   L-arginine + H+ -> agmatinium(2+) + CO2  (cytosol)
   Genes: speA

25. Agmantine deiminase (AGMD), EC 3.5.3.12
   agmatinium(2+) + H2O -> N-Carbamoylputrescine + Ammonium  (cytosol)
   Genes: BTHUR0008_RS16310

26. agmatinase (AGMT), EC 3.5.3.11
   agmatinium(2+) + H2O -> Putrescine + Urea  (cytosol)
   Genes: speB

27. Carbamate kinase (CBMKr), EC 2.7.2.2
   ATP + CO2 + Ammonium <-> ADP + Carbamoyl phosphate + 2 H+  (cytosol)
   Genes: arcC

28. L-Erythro-4-Hydroxyglutamate:2-Oxoglutarate Aminotransferase (EHGLAT), EC 2.6.1.1
   2-Oxoglutarate + erythro-4-hydroxy-L-glutamate(1-) -> 4-hydroxy-2-oxoglutarate(2-) + L-glutamate  (cytosol)
   Genes: pdxR or aspB or BTHUR0008_RS30340 or BTHUR0008_RS09205 or BTHUR0008_RS30345 or pdxR or pdxR or BTHUR0008_RS33850

29. methylthioadenosine nucleosidase (MTAN), EC 3.2.2.16
   5-Methylthioadenosine + H2O -> 5-Methylthio-D-ribose + Adenine  (cytosol)
   Genes: (mtnN or BTHUR0008_RS13730 or mtnN or BTHUR0008_RS13725) and (mtnN or BTHUR0008_RS13730 or mtnN or BTHUR0008_RS13725)

30. 5-methylthioribose kinase (MTRK), EC 2.7.1.100
   5-Methylthio-D-ribose + ATP -> 5-Methylthio-5-deoxy-D-ribose 1-phosphate + ADP + H+  (cytosol)
   Genes: mtnK or mtnK

31. 5-Methylthioribose-1-Phosphate Isomerase (MTRI), EC 5.3.1.23
   5-Methylthio-5-deoxy-D-ribose 1-phosphate <-> 5-Methylthio-5-deoxy-D-ribulose 1-phosphate  (cytosol)
   Genes: mtnA or mtnA

32. 5-Methylthio-5-Deoxy-D-Ribulose 1-Phosphate Dehydratase (MDRPD), EC 4.2.1.109
   5-Methylthio-5-deoxy-D-ribulose 1-phosphate -> 2,3-diketo-5-methylthio-1-phosphopentane + H2O  (cytosol)
   Genes: BTHUR0008_RS19190

33. Nitric Oxide Synthase (Intermediate Forming) (NOS1), EC 1.14.13.39
   L-arginine + H+ + NADPH + O2 -> H2O + NADP+ + N-(omega)-Hydroxyarginine  (cytosol)
   Genes: BTHUR0008_RS26075

34. N-(omega)-Hydroxyarginine,NADPH:oxygen oxidoreductase (nitric-oxide-forming) (NWHARGOX), EC 1.14.13.165
   NADPH + 2 N-(omega)-Hydroxyarginine + 2 O2 -> 2 L-citrulline + 2 H2O + H+ + NADP+ + 2 Nitric oxide  (cytosol)
   Genes: BTHUR0008_RS26075

35. Spermidine acetyltransferase (SPMDAT1), EC 2.3.1.57
   Acetyl-CoA + Spermidine -> N(1)-acetylspermidinium(2+) + CoA + H+  (cytosol)
   Genes: speG

36. Spermidine acetyltransferase (N8) (SPMDAT2), EC 2.3.1.57, 2.6.1.29
   Acetyl-CoA + Spermidine -> CoA + H+ + N(8)-acetylspermidinium(2+)  (cytosol)
   Genes: speG

Genes: dapA, BTHUR0008_RS27700, BTHUR0008_RS13205, BTHUR0008_RS13200, 527031.3.5848_19_1.peg, 527031.3.5849_7.peg, speD, BTHUR0008_RS16310, speB, BTHUR0008_RS15075, pxpB, BTHUR0008_RS19170, arcA, speA, arcC, pdxR, aspB, BTHUR0008_RS30340, BTHUR0008_RS09205, BTHUR0008_RS30345, BTHUR0008_RS33850, 527031.3.4656.peg, 527031.3.4655.peg, BTHUR0008_RS19190, mtnN, BTHUR0008_RS13730, BTHUR0008_RS13725, mtnA, mtnK, BTHUR0008_RS26075, 527031.3.1209.peg, 527031.3.2495.peg, rocD, 527031.3.3914_17.peg, proC, proI, comER, BTHUR0008_RS20200, BTHUR0008_RS23980, BTHUR0008_RS30545, speG